Propanoate metabolism in Bacteroides nordii CL02T12C05
Subsystem of AGORA 1.03 Bacteroides nordii CL02T12C05, a genome-scale metabolic model of Bacteroides nordii CL02T12C05. It holds 10 reactions and 15 genes.

1. Acetoacetyl Coenzyme A:Acetate Coa-Transferase (AACOAT), EC 6.2.1.16
   acetoacetate + ATP + CoA → Acetoacetyl-CoA + AMP + Diphosphate  (cytosol)
   Genes: unknown gene and (g.28918.CDS.4238 or g.28918.CDS.2679 or g.28918.CDS.3574 or g.28918.CDS.856 or g.28918.CDS.3197 or g.28918.CDS.2356)

2. 2-Methylisocitrate Dehydratase (MICITDr), EC 4.2.1.99
   (Z)-but-2-ene-1,2,3-tricarboxylate + H2O ⇌ (2S,3R)-3-hydroxybutane-1,2,3-tricarboxylate  (cytosol)
   Genes: g.28918.CDS.2752

3. Methylmalonyl-CoA mutase (MMM2r)
   Succinyl-CoA ⇌ (R)-methylmalonyl-CoA(5-)  (cytosol)
   Genes: g.28918.CDS.3420 or g.28918.CDS.3396

4. methylmalonyl-CoA epimerase (MME), EC 5.1.99.1
   (R)-methylmalonyl-CoA(5-) ⇌ (S)-methylmalonyl-CoA(5-)  (cytosol)
   Genes: g.28918.CDS.3790

5. S 2 Methyl 3 oxopropanoyl CoA pyruvate carboxyltransferase (PYRCT)
   (S)-methylmalonyl-CoA(5-) + pyruvate ⇌ Oxaloacetate + Propanoyl-CoA  (cytosol)
   Genes: g.28918.CDS.2591

6. Malonyl CoA pyruvate carboxytransferase (MALCOAPYRCT)
   Malonyl-CoA + pyruvate ⇌ Acetyl-CoA + Oxaloacetate  (cytosol)
   Genes: g.28918.CDS.2591

7. Phosphate acetyltransferase (PTA2), EC 2.3.1.222, 2.3.1.8
   phosphate + Propanoyl-CoA → CoA + Propanoyl phosphate  (cytosol)
   Genes: g.28918.CDS.27

8. Propionate kinase (PPAKr), EC 2.7.2.15
   ADP + Propanoyl phosphate ⇌ ATP + propionate  (cytosol)
   Genes: g.28918.CDS.52

9. 3-Oxopropanoate:NADP+ oxidoreductase (decarboxylating, CoA-acetylating) (MMSAD5)
   CoA + 3-oxopropanoate + NADP+ ⇌ H+ + Malonyl-CoA + NADPH  (cytosol)
   Genes: g.28918.CDS.805

10. 2-Oxobutanoate formate lyase (OBTFL), EC 2.3.1, 2.3.1.54
   2-Oxobutanoate + CoA → Formate + Propanoyl-CoA  (cytosol)
   Genes: g.28918.CDS.1403